AGORA2 Enterococcus faecium UAA720: Vitamin B6 metabolism
Organism: Enterococcus faecium UAA720
4 reactions and 5 genes.

1. Erythrose 4-phosphate dehydrogenase, EC 1.2.1.72
   D-Erythrose 4-phosphate + H2O + NAD+ <-> 4-Phospho-D-erythronate + 2 H+ + NADH  (cytosol)
   Genes: 1157458.3.1982.peg or 1157458.3.2700.peg

2. Erythronate 4-phosphate (4per) dehydrogenase, EC 1.1.1.290
   4-Phospho-D-erythronate + NAD+ <-> H+ + NADH + 2-Oxo-3-hydroxy-4-phosphobutanoate  (cytosol)
   Genes: 1157458.3.1247_4.peg or 1157458.3.973_4.peg

3. Pyridoxine biosynthesis glutamine amidotransferase, EC 2.4.2.-
   Glyceraldehyde 3-phosphate + L-glutamine + D-ribulose 5-phosphate(2-) -> L-glutamate + 3 H2O + H+ + phosphate + Pyridoxal 5-phosphate  (cytosol)

4. Pyridoxal Kinase, EC 2.7.1.35
   ATP + Pyridoxal -> ADP + H+ + Pyridoxal 5-phosphate  (cytosol)
   Genes: 1157458.3.2089_12.peg

Genes: 1157458.3.1982.peg, 1157458.3.2700.peg, 1157458.3.1247_4.peg, 1157458.3.973_4.peg, 1157458.3.2089_12.peg